A KEGG organism pathway
Organism: Acetobacter oryzifermentans (Prokaryotes > Bacteria > Alphaproteobacteria > Acetobacter)
Genes are placed on KEGG's reference pathway by orthology. The organism may not use every step.
Only part of this genome's gene assignments is listed here.

## Reaction sequence 1
Step 1: Pyruvate => (S)-2-Acetolactate. (S)-2-Acetolactate + CO2 <=> 2 Pyruvate (R00226, EC 2.2.1.6). Catalysed by acetolactate synthase I/II/III large subunit: WG31_02380, WG31_10050; acetolactate synthase I/III small subunit: WG31_10045.
Step 2: (S)-2-Acetolactate <=> 3-Hydroxy-3-methyl-2-oxobutanoic acid (R05071, EC 1.1.1.86). Catalysed by ketol-acid reductoisomerase: WG31_10040.
Step 3: 3-Hydroxy-3-methyl-2-oxobutanoic acid => (R)-2,3-Dihydroxy-3-methylbutanoate. (R)-2,3-Dihydroxy-3-methylbutanoate + NADP+ <=> 3-Hydroxy-3-methyl-2-oxobutanoic acid + NADPH + H+ (R04440, EC 1.1.1.86). Catalysed by ketol-acid reductoisomerase: WG31_10040.
Alternative to steps 2-3: (S)-2-Acetolactate => (R)-2,3-Dihydroxy-3-methylbutanoate. (R)-2,3-Dihydroxy-3-methylbutanoate + NADP+ <=> (S)-2-Acetolactate + NADPH + H+ (R04439, EC 1.1.1.86). Catalysed by ketol-acid reductoisomerase: WG31_10040.
Step 4: (R)-2,3-Dihydroxy-3-methylbutanoate => 3-Methyl-2-oxobutanoic acid. (R)-2,3-Dihydroxy-3-methylbutanoate <=> 3-Methyl-2-oxobutanoic acid + H2O (R04441, EC 4.2.1.9). Catalysed by dihydroxy-acid dehydratase: WG31_12290.
Step 5: 3-Methyl-2-oxobutanoic acid <=> L-Valine. L-Valine + 2-Oxoglutarate <=> 3-Methyl-2-oxobutanoic acid + L-Glutamate (R01214, EC 2.6.1.42). Catalysed by branched-chain amino acid aminotransferase: WG31_10820.
Step 6: New starting compound: 2-Oxobutanoate => (S)-2-Aceto-2-hydroxybutanoate. Pyruvate + 2-Oxobutanoate <=> (S)-2-Aceto-2-hydroxybutanoate + CO2 (R08648, EC 2.2.1.6). Catalysed by acetolactate synthase I/II/III large subunit: WG31_02380, WG31_10050; acetolactate synthase I/III small subunit: WG31_10045.
Step 7: (S)-2-Aceto-2-hydroxybutanoate <=> (R)-3-Hydroxy-3-methyl-2-oxopentanoate (R05069, EC 1.1.1.86). Catalysed by ketol-acid reductoisomerase: WG31_10040.
Step 8: (R)-3-Hydroxy-3-methyl-2-oxopentanoate => (R)-2,3-Dihydroxy-3-methylpentanoate. (R)-2,3-Dihydroxy-3-methylpentanoate + NADP+ <=> (R)-3-Hydroxy-3-methyl-2-oxopentanoate + NADPH + H+ (R05068, EC 1.1.1.86). Catalysed by ketol-acid reductoisomerase: WG31_10040.
Step 9: (R)-2,3-Dihydroxy-3-methylpentanoate => (S)-3-Methyl-2-oxopentanoic acid. (R)-2,3-Dihydroxy-3-methylpentanoate <=> (S)-3-Methyl-2-oxopentanoic acid + H2O (R05070, EC 4.2.1.9). Catalysed by dihydroxy-acid dehydratase: WG31_12290.
Step 10: (S)-3-Methyl-2-oxopentanoic acid <=> L-Isoleucine. L-Isoleucine + 2-Oxoglutarate <=> (S)-3-Methyl-2-oxopentanoic acid + L-Glutamate (R02199, EC 2.6.1.42). Catalysed by branched-chain amino acid aminotransferase: WG31_10820.

## Reaction sequence 2
Step 1: L-Aspartate => 4-Phospho-L-aspartate. ATP + L-Aspartate <=> ADP + 4-Phospho-L-aspartate (R00480, EC 2.7.2.4). Catalysed by aspartate kinase: WG31_06160.
Step 2: 4-Phospho-L-aspartate => L-Aspartate 4-semialdehyde. L-Aspartate 4-semialdehyde + Orthophosphate + NADP+ <=> 4-Phospho-L-aspartate + NADPH + H+ (R02291, EC 1.2.1.11). Catalysed by aspartate-semialdehyde dehydrogenase: WG31_00145.
Step 3: L-Aspartate 4-semialdehyde => (2S,4S)-4-Hydroxy-2,3,4,5-tetrahydrodipicolinate. L-Aspartate 4-semialdehyde + Pyruvate <=> (2S,4S)-4-Hydroxy-2,3,4,5-tetrahydrodipicolinate + H2O (R10147, EC 4.3.3.7). Catalysed by 4-hydroxy-tetrahydrodipicolinate synthase: WG31_06445.
Step 4: (2S,4S)-4-Hydroxy-2,3,4,5-tetrahydrodipicolinate => 2,3,4,5-Tetrahydrodipicolinate. 2,3,4,5-Tetrahydrodipicolinate + NAD+ + H2O <=> (2S,4S)-4-Hydroxy-2,3,4,5-tetrahydrodipicolinate + NADH + H+ (R04198, EC 1.17.1.8). Catalysed by 4-hydroxy-tetrahydrodipicolinate reductase: WG31_01445. Alternatively: 2,3,4,5-Tetrahydrodipicolinate + NADP+ + H2O <=> (2S,4S)-4-Hydroxy-2,3,4,5-tetrahydrodipicolinate + NADPH + H+ (R04199, EC 1.17.1.8). Catalysed by 4-hydroxy-tetrahydrodipicolinate reductase: WG31_01445.
Step 5: 2,3,4,5-Tetrahydrodipicolinate => N-Succinyl-2-L-amino-6-oxoheptanedioate. Succinyl-CoA + 2,3,4,5-Tetrahydrodipicolinate + H2O <=> CoA + N-Succinyl-2-L-amino-6-oxoheptanedioate (R04365, EC 2.3.1.117). Catalysed by 2,3,4,5-tetrahydropyridine-2,6-dicarboxylate N-succinyltransferase: WG31_03855.
Step 6: N-Succinyl-2-L-amino-6-oxoheptanedioate => N-Succinyl-LL-2,6-diaminoheptanedioate. N-Succinyl-LL-2,6-diaminoheptanedioate + 2-Oxoglutarate <=> N-Succinyl-2-L-amino-6-oxoheptanedioate + L-Glutamate (R04475, EC 2.6.1.17). Catalysed by acetylornithine/N-succinyldiaminopimelate aminotransferase: WG31_04150; N-succinyldiaminopimelate aminotransferase: WG31_03655.
Step 7: N-Succinyl-LL-2,6-diaminoheptanedioate => LL-2,6-Diaminoheptanedioate. N-Succinyl-LL-2,6-diaminoheptanedioate + H2O <=> Succinate + LL-2,6-Diaminoheptanedioate (R02734, EC 3.5.1.18). Catalysed by succinyl-diaminopimelate desuccinylase: WG31_03860.
Step 8: LL-2,6-Diaminoheptanedioate <=> meso-2,6-Diaminoheptanedioate (R02735, EC 5.1.1.7). Catalysed by diaminopimelate epimerase: WG31_12220.
Step 9: meso-2,6-Diaminoheptanedioate => L-Lysine. meso-2,6-Diaminoheptanedioate <=> L-Lysine + CO2 (R00451, EC 4.1.1.20). Catalysed by diaminopimelate decarboxylase: WG31_04845.

## Reaction sequence 3
Step 1: 5-Phospho-alpha-D-ribose 1-diphosphate => 1-(5-Phospho-D-ribosyl)-ATP. 1-(5-Phospho-D-ribosyl)-ATP + Diphosphate <=> ATP + 5-Phospho-alpha-D-ribose 1-diphosphate (R01071, EC 2.4.2.17). Catalysed by ATP phosphoribosyltransferase: hisG (WG31_10355); ATP phosphoribosyltransferase regulatory subunit: WG31_01550.
Step 2: 1-(5-Phospho-D-ribosyl)-ATP => Phosphoribosyl-AMP. 1-(5-Phospho-D-ribosyl)-ATP + H2O <=> Phosphoribosyl-AMP + Diphosphate (R04035, EC 3.6.1.31). Catalysed by phosphoribosyl-ATP pyrophosphohydrolase: WG31_13105.
Step 3: Phosphoribosyl-AMP => 5-(5-Phospho-D-ribosylaminoformimino)-1-(5-phosphoribosyl)-imidazole-4-carboxamide. Phosphoribosyl-AMP + H2O <=> 5-(5-Phospho-D-ribosylaminoformimino)-1-(5-phosphoribosyl)-imidazole-4-carboxamide (R04037, EC 3.5.4.19). Catalysed by phosphoribosyl-AMP cyclohydrolase: WG31_08970, WG31_14570.
Step 4: 5-(5-Phospho-D-ribosylaminoformimino)-1-(5-phosphoribosyl)-imidazole-4-carboxamide <=> N-(5'-Phospho-D-1'-ribulosylformimino)-5-amino-1-(5''-phospho-D-ribosyl)-4-imidazolecarboxamide (R04640, EC 5.3.1.16). Catalysed by phosphoribosylformimino-5-aminoimidazole carboxamide ribotide isomerase: WG31_13095.
Step 5: N-(5'-Phospho-D-1'-ribulosylformimino)-5-amino-1-(5''-phospho-D-ribosyl)-4-imidazolecarboxamide => D-erythro-1-(Imidazol-4-yl)glycerol 3-phosphate. N-(5'-Phospho-D-1'-ribulosylformimino)-5-amino-1-(5''-phospho-D-ribosyl)-4-imidazolecarboxamide + L-Glutamine <=> D-erythro-1-(Imidazol-4-yl)glycerol 3-phosphate + 1-(5'-Phosphoribosyl)-5-amino-4-imidazolecarboxamide + L-Glutamate (R04558, EC 4.3.2.10). Catalysed by imidazole glycerol-phosphate synthase subunit HisF: WG31_13100; imidazole glycerol-phosphate synthase subunit HisH: WG31_13090.
Step 6: D-erythro-1-(Imidazol-4-yl)glycerol 3-phosphate => 3-(Imidazol-4-yl)-2-oxopropyl phosphate. D-erythro-1-(Imidazol-4-yl)glycerol 3-phosphate <=> 3-(Imidazol-4-yl)-2-oxopropyl phosphate + H2O (R03457, EC 4.2.1.19). Catalysed by imidazoleglycerol-phosphate dehydratase: WG31_13085.
Step 7: 3-(Imidazol-4-yl)-2-oxopropyl phosphate => L-Histidinol phosphate. L-Histidinol phosphate + 2-Oxoglutarate <=> 3-(Imidazol-4-yl)-2-oxopropyl phosphate + L-Glutamate (R03243, EC 2.6.1.9). Catalysed by histidinol-phosphate aminotransferase: WG31_11580.
Step 8: L-Histidinol phosphate => L-Histidinol. L-Histidinol phosphate + H2O <=> L-Histidinol + Orthophosphate (R03013, EC 3.1.3.15). Catalysed by histidinol-phosphatase: WG31_06465.
Step 9: L-Histidinol => L-Histidinal. L-Histidinol + NAD+ <=> L-Histidinal + NADH + H+ (R03012, EC 1.1.1.23). Catalysed by histidinol dehydrogenase: WG31_10360.
Step 10: L-Histidinal => L-Histidine. L-Histidinal + H2O + NAD+ <=> L-Histidine + NADH + H+ (R01163, EC 1.1.1.23). Catalysed by histidinol dehydrogenase: WG31_10360.

## Reaction sequence 4
Step 1: Phosphoenolpyruvate + D-Erythrose 4-phosphate => 2-Dehydro-3-deoxy-D-arabino-heptonate 7-phosphate. Phosphoenolpyruvate + D-Erythrose 4-phosphate + H2O <=> 2-Dehydro-3-deoxy-D-arabino-heptonate 7-phosphate + Orthophosphate (R01826, EC 2.5.1.54). Catalysed by 3-deoxy-7-phosphoheptulonate synthase: WG31_09990.
Step 2: 2-Dehydro-3-deoxy-D-arabino-heptonate 7-phosphate => 3-Dehydroquinate. 2-Dehydro-3-deoxy-D-arabino-heptonate 7-phosphate <=> 3-Dehydroquinate + Orthophosphate (R03083, EC 4.2.3.4). Catalysed by shikimate kinase / 3-dehydroquinate synthase: WG31_04420.
Step 3: 3-Dehydroquinate => 3-Dehydroshikimate. 3-Dehydroquinate <=> 3-Dehydroshikimate + H2O (R03084, EC 4.2.1.10). Catalysed by 3-dehydroquinate dehydratase II: WG31_12475.
Step 4: 3-Dehydroshikimate => Shikimate. Shikimate + NADP+ <=> 3-Dehydroshikimate + NADPH + H+ (R02413, EC 1.1.1.25). Catalysed by shikimate dehydrogenase: WG31_04870.
Step 5: Shikimate => Shikimate 3-phosphate. ATP + Shikimate <=> ADP + Shikimate 3-phosphate (R02412, EC 2.7.1.71). Catalysed by shikimate kinase / 3-dehydroquinate synthase: WG31_04420.
Step 6: Shikimate 3-phosphate => 5-O-(1-Carboxyvinyl)-3-phosphoshikimate. Phosphoenolpyruvate + Shikimate 3-phosphate <=> Orthophosphate + 5-O-(1-Carboxyvinyl)-3-phosphoshikimate (R03460, EC 2.5.1.19). Catalysed by 3-phosphoshikimate 1-carboxyvinyltransferase: WG31_00285.
Step 7: 5-O-(1-Carboxyvinyl)-3-phosphoshikimate => Chorismate. 5-O-(1-Carboxyvinyl)-3-phosphoshikimate <=> Chorismate + Orthophosphate (R01714, EC 4.2.3.5). Catalysed by chorismate synthase: WG31_06290.

## Reaction sequence 5
Step 1: Chorismate => Anthranilate. Chorismate + Ammonia <=> Anthranilate + Pyruvate + H2O (R00985, EC 4.1.3.27). Catalysed by anthranilate synthase component I: WG31_06630; anthranilate synthase component II: WG31_06625. Alternatively: Chorismate + L-Glutamine <=> Anthranilate + Pyruvate + L-Glutamate (R00986, EC 4.1.3.27). Catalysed by anthranilate synthase component I: WG31_06630; anthranilate synthase component II: WG31_06625.
Step 2: Anthranilate => N-(5-Phospho-D-ribosyl)anthranilate. N-(5-Phospho-D-ribosyl)anthranilate + Diphosphate <=> Anthranilate + 5-Phospho-alpha-D-ribose 1-diphosphate (R01073, EC 2.4.2.18). Catalysed by anthranilate phosphoribosyltransferase: WG31_06620.
Step 3: N-(5-Phospho-D-ribosyl)anthranilate <=> 1-(2-Carboxyphenylamino)-1-deoxy-D-ribulose 5-phosphate (R03509, EC 5.3.1.24). Catalysed by phosphoribosylanthranilate isomerase: WG31_10895.
Step 4: 1-(2-Carboxyphenylamino)-1-deoxy-D-ribulose 5-phosphate => Indoleglycerol phosphate. 1-(2-Carboxyphenylamino)-1-deoxy-D-ribulose 5-phosphate <=> Indoleglycerol phosphate + CO2 + H2O (R03508, EC 4.1.1.48). Catalysed by indole-3-glycerol phosphate synthase: WG31_06615.
Step 5: Indoleglycerol phosphate => L-Tryptophan. L-Serine + Indoleglycerol phosphate <=> L-Tryptophan + D-Glyceraldehyde 3-phosphate + H2O (R02722, EC 4.2.1.20). Catalysed by tryptophan synthase alpha chain: trpA (WG31_01535); tryptophan synthase beta chain: WG31_01530.

## Reaction sequence 6
Step 1: L-Glutamate => N-Acetyl-L-glutamate. Acetyl-CoA + L-Glutamate <=> CoA + N-Acetyl-L-glutamate (R00259, EC 2.3.1.1). Catalysed by glutamate N-acetyltransferase / amino-acid N-acetyltransferase: WG31_12990.
Step 2: N-Acetyl-L-glutamate => N-Acetyl-L-glutamate 5-phosphate. ATP + N-Acetyl-L-glutamate <=> ADP + N-Acetyl-L-glutamate 5-phosphate (R02649, EC 2.7.2.8). Catalysed by acetylglutamate kinase: WG31_03850.
Step 3: N-Acetyl-L-glutamate 5-phosphate => N-Acetyl-L-glutamate 5-semialdehyde. N-Acetyl-L-glutamate 5-semialdehyde + Orthophosphate + NADP+ <=> N-Acetyl-L-glutamate 5-phosphate + NADPH + H+ (R03443, EC 1.2.1.38). Catalysed by N-acetyl-gamma-glutamyl-phosphate reductase: WG31_01630.
Step 4: N-Acetyl-L-glutamate 5-semialdehyde => N-Acetylornithine. N-Acetylornithine + 2-Oxoglutarate <=> N-Acetyl-L-glutamate 5-semialdehyde + L-Glutamate (R02283, EC 2.6.1.11). Catalysed by acetylornithine/N-succinyldiaminopimelate aminotransferase: WG31_04150.
Step 5: N-Acetylornithine => L-Ornithine. N-Acetylornithine + H2O <=> Acetate + L-Ornithine (R00669, EC 3.5.1.16). Catalysed by acetylornithine deacetylase: WG31_13945. Alternatively: N-Acetylornithine + L-Glutamate <=> L-Ornithine + N-Acetyl-L-glutamate (R02282, EC 2.3.1.35). Catalysed by glutamate N-acetyltransferase / amino-acid N-acetyltransferase: WG31_12990.

## Reaction sequence 7
Step 1: Glycerone phosphate <=> D-Glyceraldehyde 3-phosphate. D-Glyceraldehyde 3-phosphate <=> Glycerone phosphate (R01015, EC 5.3.1.1). Catalysed by triosephosphate isomerase (TIM): WG31_06640.
Step 2: D-Glyceraldehyde 3-phosphate <=> 3-Phospho-D-glyceroyl phosphate. D-Glyceraldehyde 3-phosphate + Orthophosphate + NAD+ <=> 3-Phospho-D-glyceroyl phosphate + NADH + H+ (R01061, EC 1.2.1.12). Catalysed by glyceraldehyde 3-phosphate dehydrogenase (phosphorylating): gapA (WG31_00185).
Step 3: 3-Phospho-D-glyceroyl phosphate <=> 3-Phospho-D-glycerate. ATP + 3-Phospho-D-glycerate <=> ADP + 3-Phospho-D-glyceroyl phosphate (R01512, EC 2.7.2.3). Catalysed by phosphoglycerate kinase: pgk (WG31_00180).
Step 4: 3-Phospho-D-glycerate <=> 2-Phospho-D-glycerate. 2-Phospho-D-glycerate <=> 3-Phospho-D-glycerate (R01518, EC 5.4.2.12). Catalysed by 2,3-bisphosphoglycerate-independent phosphoglycerate mutase: WG31_05445.
Step 5: 2-Phospho-D-glycerate <=> Phosphoenolpyruvate. 2-Phospho-D-glycerate <=> Phosphoenolpyruvate + H2O (R00658, EC 4.2.1.11). Catalysed by enolase 1/2/3: eno (WG31_06015).
Step 6: Phosphoenolpyruvate => Pyruvate. ATP + Pyruvate <=> ADP + Phosphoenolpyruvate (R00200, EC 2.7.1.40). Catalysed by pyruvate kinase: WG31_03600.

## Reaction sequence 8
Step 1: L-Aspartate => 4-Phospho-L-aspartate. Reaction R00480 (WG31_06160), as in step 1 of reaction sequence 2.
Step 2: 4-Phospho-L-aspartate => L-Aspartate 4-semialdehyde. Reaction R02291 (WG31_00145), as in step 2 of reaction sequence 2.
Step 3: L-Aspartate 4-semialdehyde => L-Homoserine. L-Homoserine + NAD+ <=> L-Aspartate 4-semialdehyde + NADH + H+ (R01773, EC 1.1.1.3). Catalysed by homoserine dehydrogenase: WG31_10780. Alternatively: L-Homoserine + NADP+ <=> L-Aspartate 4-semialdehyde + NADPH + H+ (R01775, EC 1.1.1.3). Catalysed by homoserine dehydrogenase: WG31_10780.
Step 4: L-Homoserine => O-Phospho-L-homoserine. ATP + L-Homoserine <=> ADP + O-Phospho-L-homoserine (R01771, EC 2.7.1.39). Catalysed by homoserine kinase type II: WG31_10295.
Step 5: O-Phospho-L-homoserine => L-Threonine. O-Phospho-L-homoserine + H2O <=> L-Threonine + Orthophosphate (R01466, EC 4.2.3.1). Catalysed by threonine synthase: WG31_08670.

## Reaction sequence 9
Step 1: D-Fructose 6-phosphate + D-Glyceraldehyde 3-phosphate <=> D-Erythrose 4-phosphate + D-Xylulose 5-phosphate (R01067, EC 2.2.1.1). Catalysed by transketolase: WG31_00190, WG31_11590.
Step 2: D-Erythrose 4-phosphate + D-Fructose 6-phosphate <=> Sedoheptulose 7-phosphate + D-Glyceraldehyde 3-phosphate. Sedoheptulose 7-phosphate + D-Glyceraldehyde 3-phosphate <=> D-Erythrose 4-phosphate + D-Fructose 6-phosphate (R08575, EC 2.2.1.2). Catalysed by transaldolase / glucose-6-phosphate isomerase: WG31_11595.
Step 3: Sedoheptulose 7-phosphate + D-Glyceraldehyde 3-phosphate <=> D-Ribose 5-phosphate + D-Xylulose 5-phosphate (R01641, EC 2.2.1.1). Catalysed by transketolase: WG31_00190, WG31_11590.
Step 4: D-Xylulose 5-phosphate <=> D-Ribulose 5-phosphate. D-Ribulose 5-phosphate <=> D-Xylulose 5-phosphate (R01529, EC 5.1.3.1). Catalysed by ribulose-phosphate 3-epimerase: WG31_04900.
Step 5: D-Ribulose 5-phosphate <=> D-Ribose 5-phosphate. D-Ribose 5-phosphate <=> D-Ribulose 5-phosphate (R01056, EC 5.3.1.6). Catalysed by ribose 5-phosphate isomerase A: WG31_11615.

## Reaction sequence 10
Step 1: Oxaloacetate + Acetyl-CoA => Citrate. Citrate + CoA <=> Acetyl-CoA + H2O + Oxaloacetate (R00351, EC 2.3.3.1, 2.3.3.5). Catalysed by citrate synthase: gltA (WG31_05860); 2-methylcitrate synthase: WG31_02270.
Step 2: Citrate => Isocitrate. Citrate <=> cis-Aconitate + H2O (R01325, EC 4.2.1.3). Catalysed by aconitate hydratase A / 2-methylisocitrate dehydratase: WG31_12440. Then: Isocitrate <=> cis-Aconitate + H2O (R01900, EC 4.2.1.3). Catalysed by aconitate hydratase A / 2-methylisocitrate dehydratase: WG31_12440. Alternatively: Citrate <=> Isocitrate (R01324, EC 4.2.1.3). Catalysed by aconitate hydratase A / 2-methylisocitrate dehydratase: WG31_12440.
Step 3: Isocitrate => 2-Oxoglutarate. Isocitrate + NADP+ <=> Oxalosuccinate + NADPH + H+ (R01899, EC 1.1.1.42). Catalysed by isocitrate dehydrogenase: WG31_03640. Then: Oxalosuccinate <=> 2-Oxoglutarate + CO2 (R00268, EC 1.1.1.42). Catalysed by isocitrate dehydrogenase: WG31_03640. Alternatively: Isocitrate + NADP+ <=> 2-Oxoglutarate + CO2 + NADPH + H+ (R00267, EC 1.1.1.42). Catalysed by isocitrate dehydrogenase: WG31_03640. Alternatively: Isocitrate + NAD+ <=> 2-Oxoglutarate + CO2 + NADH + H+ (R00709, EC 1.1.1.41). Catalysed by isocitrate dehydrogenase (NAD+): WG31_05735.

## Reaction sequence 11
Step 1: 3-Phospho-D-glycerate <=> 3-Phosphonooxypyruvate. 3-Phospho-D-glycerate + NAD+ <=> 3-Phosphonooxypyruvate + NADH + H+ (R01513, EC 1.1.1.95). Catalysed by D-3-phosphoglycerate dehydrogenase / 2-oxoglutarate reductase: WG31_06470.
Step 2: 3-Phosphonooxypyruvate <=> O-Phospho-L-serine. O-Phospho-L-serine + 2-Oxoglutarate <=> 3-Phosphonooxypyruvate + L-Glutamate (R04173, EC 2.6.1.52). Catalysed by phosphoserine aminotransferase: WG31_00115.
Step 3: O-Phospho-L-serine => L-Serine. O-Phospho-L-serine + H2O <=> L-Serine + Orthophosphate (R00582, EC 3.1.3.3). Catalysed by phosphoserine phosphatase: WG31_10060.

## Reaction sequence 12
Step 1: L-Glutamate => L-Glutamyl 5-phosphate. ATP + L-Glutamate <=> ADP + L-Glutamyl 5-phosphate (R00239, EC 2.7.2.11). Catalysed by glutamate 5-kinase: WG31_09830.
Step 2: L-Glutamyl 5-phosphate => L-Glutamate 5-semialdehyde. L-Glutamate 5-semialdehyde + Orthophosphate + NADP+ <=> L-Glutamyl 5-phosphate + NADPH + H+ (R03313, EC 1.2.1.41). Catalysed by glutamate-5-semialdehyde dehydrogenase: proA (WG31_02340).
Step 3: L-Glutamate 5-semialdehyde => (S)-1-Pyrroline-5-carboxylate. L-Glutamate 5-semialdehyde <=> (S)-1-Pyrroline-5-carboxylate + H2O (R03314). Non-enzymatic.
Step 4: (S)-1-Pyrroline-5-carboxylate => L-Proline. L-Proline + NADP+ <=> (S)-1-Pyrroline-5-carboxylate + NADPH + H+ (R01251, EC 1.5.1.2). Catalysed by pyrroline-5-carboxylate reductase: WG31_13030.

## Reaction sequence 13
Step 1: Carbamoyl phosphate + L-Ornithine => L-Citrulline. Carbamoyl phosphate + L-Ornithine <=> Orthophosphate + L-Citrulline (R01398, EC 2.1.3.3). Catalysed by ornithine carbamoyltransferase: WG31_04145.
Step 2: L-Citrulline + L-Aspartate => N-(L-Arginino)succinate. ATP + L-Citrulline + L-Aspartate <=> AMP + Diphosphate + N-(L-Arginino)succinate (R01954, EC 6.3.4.5). Catalysed by argininosuccinate synthase: WG31_07870.
Step 3: N-(L-Arginino)succinate => L-Arginine + Fumarate. N-(L-Arginino)succinate <=> Fumarate + L-Arginine (R01086, EC 4.3.2.1). Catalysed by argininosuccinate lyase: WG31_04850.

## Reaction sequence 14
Step 1: L-Serine => O-Acetyl-L-serine. L-Serine + Acetyl-CoA <=> O-Acetyl-L-serine + CoA (R00586, EC 2.3.1.30). Catalysed by serine O-acetyltransferase: WG31_09135.
Step 2: O-Acetyl-L-serine + Hydrogen sulfide => L-Cysteine. O-Acetyl-L-serine + Hydrogen sulfide <=> L-Cysteine + Acetate (R00897, EC 2.5.1.47). Catalysed by cysteine synthase: WG31_04245, WG31_11485.

## Reaction sequence 15 (genes listed for only part of it)
Step 1: L-Aspartate => 4-Phospho-L-aspartate. Reaction R00480 (WG31_06160), as in step 1 of reaction sequence 2.
Step 2: 4-Phospho-L-aspartate => L-Aspartate 4-semialdehyde. Reaction R02291 (WG31_00145), as in step 2 of reaction sequence 2.
Step 3: L-Aspartate 4-semialdehyde => L-Homoserine. Reaction R01773 (WG31_10780), as in step 3 of reaction sequence 8. Alternatively: Reaction R01775 (WG31_10780), as in step 3 of reaction sequence 8.
Step 4: L-Homoserine => O-Succinyl-L-homoserine. Succinyl-CoA + L-Homoserine <=> CoA + O-Succinyl-L-homoserine (R01777, EC 2.3.1.46). Catalysed by homoserine O-acetyltransferase/O-succinyltransferase: metX (WG31_03695).
Step 5: O-Succinyl-L-homoserine => L-Cystathionine. Reaction R03260.
Step 6: From the product of step 3: L-Homoserine => O-Phospho-L-homoserine. Reaction R01771 (WG31_10295), as in step 4 of reaction sequence 8.
Step 7: O-Phospho-L-homoserine => L-Cystathionine. Reaction R13363.
Step 8: L-Cystathionine => L-Homocysteine. L-Cystathionine + H2O <=> L-Homocysteine + Ammonia + Pyruvate (R01286, EC 4.4.1.13). Catalysed by cysteine-S-conjugate beta-lyase: WG31_06480.
Step 9: L-Homocysteine => L-Methionine. 5-Methyltetrahydrofolate + L-Homocysteine <=> Tetrahydrofolate + L-Methionine (R00946, EC 2.1.1.13). Catalysed by 5-methyltetrahydrofolate--homocysteine methyltransferase: WG31_12135. Alternatively: 5-Methyltetrahydropteroyltri-L-glutamate + L-Homocysteine <=> Tetrahydropteroyltri-L-glutamate + L-Methionine (R04405, EC 2.1.1.14). Catalysed by 5-methyltetrahydropteroyltriglutamate--homocysteine methyltransferase: WG31_08165, WG31_13570.

## Reaction sequence 16
Step 1: Chorismate <=> Prephenate (R01715, EC 5.4.99.5). Catalysed by chorismate mutase: WG31_05870.
Step 2: Prephenate => Phenylpyruvate. Prephenate <=> Phenylpyruvate + H2O + CO2 (R01373, EC 4.2.1.51). Catalysed by prephenate dehydratase: WG31_06450.
Step 3: Phenylpyruvate => L-Phenylalanine. L-Phenylalanine + 2-Oxoglutarate <=> Phenylpyruvate + L-Glutamate (R00694, EC 2.6.1.1, 2.6.1.9). Catalysed by aspartate aminotransferase: WG31_10180, WG31_10185; histidinol-phosphate aminotransferase: WG31_11580.

## Reaction sequence 17 (genes listed for only part of it)
Step 1: Pyruvate => (R)-2-Methylmalate. Reaction R07399.
Step 2: (R)-2-Methylmalate => 2-Methylmaleate. (R)-2-Methylmalate <=> 2-Methylmaleate + H2O (R03896, EC 4.2.1.35). Catalysed by 3-isopropylmalate/(R)-2-methylmalate dehydratase large subunit: WG31_08850; 3-isopropylmalate/(R)-2-methylmalate dehydratase small subunit: WG31_08845.
Step 3: 2-Methylmaleate => D-erythro-3-Methylmalate. 2-Methylmaleate + H2O <=> D-erythro-3-Methylmalate (R03898, EC 4.2.1.35). Catalysed by 3-isopropylmalate/(R)-2-methylmalate dehydratase large subunit: WG31_08850; 3-isopropylmalate/(R)-2-methylmalate dehydratase small subunit: WG31_08845.
Step 4: D-erythro-3-Methylmalate => 2-Oxobutanoate. 2-Oxobutanoate + CO2 + NADH + H+ <=> D-erythro-3-Methylmalate + NAD+ (R00994, EC 1.1.1.85). Catalysed by 3-isopropylmalate dehydrogenase: WG31_08840.

## Further reactions
N-Acetyl-L-citrulline => L-Citrulline. N-Acetyl-L-citrulline + H2O <=> Acetate + L-Citrulline (R09107, EC 3.5.1.16). Catalysed by acetylornithine deacetylase: WG31_13945.
L-Threonine => 2-Oxobutanoate. L-Threonine <=> 2-Oxobutanoate + Ammonia (R00996, EC 4.3.1.19). Catalysed by threonine dehydratase: WG31_05450.
L-Methionine => S-Adenosyl-L-methionine. Orthophosphate + Diphosphate + S-Adenosyl-L-methionine <=> ATP + L-Methionine + H2O (R00177, EC 2.5.1.6). Catalysed by S-adenosylmethionine synthetase: WG31_01450.
S-Adenosyl-L-homocysteine => S-Ribosyl-L-homocysteine. S-Adenosyl-L-homocysteine + H2O <=> S-Ribosyl-L-homocysteine + Adenine (R00194, EC 3.2.2.9). Catalysed by adenosylhomocysteine nucleosidase: WG31_01010, WG31_14165.
L-Arginine => L-Ornithine + Urea. L-Arginine + H2O <=> L-Ornithine + Urea (R00551, EC 3.5.3.1). Catalysed by arginase: WG31_11685.
D-Fructose 1,6-bisphosphate <=> D-Glyceraldehyde 3-phosphate. D-Fructose 1,6-bisphosphate <=> Glycerone phosphate + D-Glyceraldehyde 3-phosphate (R01068, EC 4.1.2.13). Catalysed by fructose-bisphosphate aldolase, class I: WG31_01335.
Prephenate => 3-(4-Hydroxyphenyl)pyruvate. Prephenate + NAD+ <=> 3-(4-Hydroxyphenyl)pyruvate + CO2 + NADH + H+ (R01728, EC 1.3.1.12). Catalysed by cyclohexadieny/prephenate dehydrogenase: WG31_01050.
3-(4-Hydroxyphenyl)pyruvate => L-Tyrosine. L-Tyrosine + 2-Oxoglutarate <=> 3-(4-Hydroxyphenyl)pyruvate + L-Glutamate (R00734, EC 2.6.1.1, 2.6.1.9). Catalysed by aspartate aminotransferase: WG31_10180, WG31_10185; histidinol-phosphate aminotransferase: WG31_11580.
L-Arogenate => L-Tyrosine. L-Arogenate + NAD+ <=> L-Tyrosine + CO2 + NADH + H+ (R00732, EC 1.3.1.43). Catalysed by cyclohexadieny/prephenate dehydrogenase: WG31_01050.
L-Arogenate => L-Phenylalanine. L-Arogenate <=> L-Phenylalanine + H2O + CO2 (R00691, EC 4.2.1.51). Catalysed by prephenate dehydratase: WG31_06450.
D-Ribose 5-phosphate => 5-Phospho-alpha-D-ribose 1-diphosphate. ATP + D-Ribose 5-phosphate <=> AMP + 5-Phospho-alpha-D-ribose 1-diphosphate (R01049, EC 2.7.6.1). Catalysed by ribose-phosphate pyrophosphokinase: WG31_02530.
3-Methyl-2-oxobutanoic acid => alpha-Isopropylmalate. alpha-Isopropylmalate + CoA <=> Acetyl-CoA + 3-Methyl-2-oxobutanoic acid + H2O (R01213, EC 2.3.3.13). Catalysed by 2-isopropylmalate synthase: WG31_00380.
alpha-Isopropylmalate => (2R,3S)-3-Isopropylmalate. (2R,3S)-3-Isopropylmalate <=> alpha-Isopropylmalate (R10170, EC 4.2.1.33). Catalysed by 3-isopropylmalate/(R)-2-methylmalate dehydratase large subunit: WG31_08850; 3-isopropylmalate/(R)-2-methylmalate dehydratase small subunit: WG31_08845.
(2R,3S)-3-Isopropylmalate => 4-Methyl-2-oxopentanoate. (2R,3S)-3-Isopropylmalate + NAD+ <=> 4-Methyl-2-oxopentanoate + CO2 + NADH + H+ (R10052, EC 1.1.1.85). Catalysed by 3-isopropylmalate dehydrogenase: WG31_08840.
L-Aspartate <=> Oxaloacetate. L-Aspartate + 2-Oxoglutarate <=> Oxaloacetate + L-Glutamate (R00355, EC 2.6.1.1). Catalysed by aspartate aminotransferase: WG31_10180, WG31_10185.
L-Aspartate => L-Alanine. L-Aspartate <=> L-Alanine + CO2 (R00397, EC 4.1.1.12). Catalysed by aspartate 4-decarboxylase: WG31_02660, WG31_08065.
L-Aspartate => L-Asparagine. ATP + L-Aspartate + L-Glutamine + H2O <=> AMP + Diphosphate + L-Asparagine + L-Glutamate (R00578, EC 6.3.5.4). Catalysed by asparagine synthase (glutamine-hydrolysing): WG31_08960.
L-Glutamate => L-Glutamine. ATP + L-Glutamate + Ammonia <=> ADP + Orthophosphate + L-Glutamine (R00253, EC 6.3.1.2). Catalysed by glutamine synthetase: glnA (WG31_03665).
L-Glutamine => L-Glutamate. 2 L-Glutamate + NADP+ <=> L-Glutamine + 2-Oxoglutarate + NADPH + H+ (R00114, EC 1.4.1.13). Catalysed by glutamate synthase (NADPH) large chain: WG31_10320; glutamate synthase (NADPH) small chain: WG31_10325.
L-Threonine <=> Glycine. L-Threonine <=> Glycine + Acetaldehyde (R00751, EC 4.1.2.48). Catalysed by threonine aldolase: WG31_02320.
Glycine <=> L-Serine. 5,10-Methylenetetrahydrofolate + Glycine + H2O <=> Tetrahydrofolate + L-Serine (R00945, EC 2.1.2.1). Catalysed by glycine hydroxymethyltransferase: glyA (WG31_10095).
L-Serine => Pyruvate. L-Serine <=> Pyruvate + Ammonia (R00220, EC 4.3.1.19). Catalysed by threonine dehydratase: WG31_05450.
(S)-1-Pyrroline-5-carboxylate => L-Proline. L-Proline + NAD+ <=> (S)-1-Pyrroline-5-carboxylate + NADH + H+ (R01248, EC 1.5.1.2). Catalysed by pyrroline-5-carboxylate reductase: WG31_13030.
O-Phospho-L-serine => L-Cysteine. O-Phospho-L-serine + Hydrogen sulfide <=> L-Cysteine + Orthophosphate (R07274, EC 2.5.1.47). Catalysed by cysteine synthase: WG31_04245, WG31_11485.
L-Histidinol => L-Histidine. L-Histidinol + 2 NAD+ + H2O <=> L-Histidine + 2 NADH + 2 H+ (R01158, EC 1.1.1.23). Catalysed by histidinol dehydrogenase: WG31_10360.
L-Leucine <=> 4-Methyl-2-oxopentanoate. L-Leucine + 2-Oxoglutarate <=> 4-Methyl-2-oxopentanoate + L-Glutamate (R01090, EC 2.6.1.42). Catalysed by branched-chain amino acid aminotransferase: WG31_10820.

This pathway is Biosynthesis of amino acids - Acetobacter oryzifermentans.
KEGG pathway asv01230
Class: Pathway map

## Modules complete in this genome
Valine/isoleucine biosynthesis, pyruvate => valine / 2-oxobutanoate => isoleucine (M00019)
Serine biosynthesis, glycerate-3P => serine (M00020)
Cysteine biosynthesis, serine => cysteine (M00021)
Shikimate pathway, phosphoenolpyruvate + erythrose-4P => chorismate (M00022)
Tryptophan biosynthesis, chorismate => tryptophan (M00023)
Histidine biosynthesis, PRPP => histidine (M00026)
Ornithine biosynthesis, glutamate => ornithine (M00028)
Citrate cycle, first carbon oxidation, oxaloacetate => 2-oxoglutarate (M00010)
Glycolysis, core module involving three-carbon compounds (M00002)
PRPP biosynthesis, ribose-5P => PRPP (M00005)
Pentose phosphate pathway, non-oxidative phase, fructose-6P => ribose-5P (M00007)
Proline biosynthesis, glutamate => proline (M00015)
Lysine biosynthesis, succinyl-DAP pathway, aspartate => lysine (M00016)
Threonine biosynthesis, aspartate => homoserine => threonine (M00018)
Isoleucine biosynthesis, threonine => 2-oxobutanoate => isoleucine (M00570)
Leucine biosynthesis, 2-oxoisovalerate => 2-oxoisocaproate (M00432)
Arginine biosynthesis, ornithine => arginine (M00844)
